Organism: Homo sapiens
Category: Metabolic

## Summary
A triglyceride (TG, triacylglycerol, TAG, or triacylglyceride) is an ester derived from glycerol and three fatty acids. Triglycerides are the main constituents of body fat in humans and other animals, as well as vegetable fat. They are also present in the blood to enable the bidirectional transference of adipose fat and blood glucose from the liver, and are a major component of human skin oils. (Wikipedia) De novo biosynthesis of triglycerides is also known as the phosphatidic acid pathway, and it is mainly associated with the liver and adipose tissue. All membrane-localized enzymes are coloured dark green in the image. First, dihydroxyacetone phosphate (or glycerone phosphate) from glycolysis is used by the cytosolic enzyme glycerol-3-phosphate dehydrogenase [NAD(+)] to synthesize sn-glycerol 3-phosphate. Second, the mitochondrial outer membrane enzyme glycerol-3-phosphate acyltransferase esterifies an acyl-group to the sn-1 position of sn-glycerol 3-phosphate to form 1-acyl-sn-glycerol 3-phosphate (lysophosphatidic acid or LPA). The next three steps are localized to the endoplasmic reticulum membrane. The enzyme 1-acyl-sn-glycerol-3-phosphate acyltransferase converts LPA into phosphatidic acid (1,2-diacyl-sn-glycerol 3-phosphate) by esterifying an acyl-group to the sn-2 position of the glycerol backbone. Next, magnesium-dependent phosphatidate phosphatase catalyzes the conversion of phosphatidic acid into diacylglycerol. Last, the enzyme diacylglycerol O-acyltransferase synthesizes triacylglycerol from diacylglycerol and a fatty acyl-CoA.

## Steps
1. NADH + Dihydroxyacetone phosphate + Hydrogen Ion => NAD + Glycerol 3-phosphate; enzyme: Glycerol-3-phosphate dehydrogenase [NAD(+)], cytoplasmic (GPD1)
2. Docosanoyl-CoA + Glycerol 3-phosphate => Coenzyme A + LPA(22:0/0:0); enzyme: Glycerol-3-phosphate acyltransferase 1, mitochondrial (GPAM)
3. Anteisopentadecanoyl-CoA + LPA(22:0/0:0) => Coenzyme A + PA(22:0/a-15:0); enzyme: 1-acyl-sn-glycerol-3-phosphate acyltransferase alpha (AGPAT1)
4. Water + PA(22:0/a-15:0) => DG(22:0/a-15:0/0:0) + Phosphate; enzyme: Phosphatidate phosphatase LPIN1 (LPIN1)
5. Isoeicosanoyl-CoA + DG(22:0/a-15:0/0:0) => Coenzyme A + TG(22:0/a-15:0/i-20:0); enzyme: Diacylglycerol O-acyltransferase 1 (DGAT1)

## Linked pathways
Glycolysis via Dihydroxyacetone phosphate

## Proteins
Glycerol-3-phosphate acyltransferase 1, mitochondrial (GPAM, Q9HCL2); Glycerol-3-phosphate dehydrogenase [NAD(+)], cytoplasmic (GPD1, P21695); 1-acyl-sn-glycerol-3-phosphate acyltransferase alpha (AGPAT1, Q99943); Diacylglycerol O-acyltransferase 1 (DGAT1, O75907); Phosphatidate phosphatase LPIN1 (LPIN1, Q14693)

## Metabolites
Anteisopentadecanoyl-CoA; Coenzyme A; DG(22:0/a-15:0/0:0); Dihydroxyacetone phosphate; Docosanoyl-CoA; Glycerol 3-phosphate; Hydrogen Ion; Isoeicosanoyl-CoA; LPA(22:0/0:0); NAD; NADH; PA(22:0/a-15:0); Phosphate; TG(22:0/a-15:0/i-20:0); Water

## References
PMID 18238778, PMID 21873652, PMID 16214399, PMID 8944226, PMID 24549054, PMID 7772607, PMID 14702039, PMID 17974005

Pathway: De Novo Triacylglycerol Biosynthesis TG(22:0/a-15:0/i-20:0) (SMP0036388, PW037290)